One subsystem of GCA_000156175.1 (dienerlab/2026_strain_course), a genome-scale metabolic model of an organism or community that the file does not name: 5 reactions and 1 gene.

reaction | equation | compartment | EC | gene rule | PMID
glutamine racemase | L-Glutamine <-> D-Glutamine | cytosol | 5.1.1.10, 5.1.1.1 | GG692711_1_182 | -
serine racemase | L-Serine <-> D-Serine | cytosol | 5.1.1.10, 5.1.1.1 | GG692711_1_182 | -
ornithine racemase | Ornithine <-> D-Ornithine | cytosol | 5.1.1.10, 5.1.1.1 | GG692711_1_182 | -
2-Amino-3-mercaptopropionic acid racemase | L-Cysteine <-> D-Cysteine | cytosol | 5.1.1.10, 5.1.1.1 | GG692711_1_182 | -
amino-acid racemase | L-Amino acid <-> D-Amino acid | cytosol | 5.1.1.10, 5.1.1.1 | GG692711_1_182 | -

Subsystem: staphylopine biosynthesis